AGORA2 Acinetobacter haemolyticus NIPH 261: Fatty acid oxidation
Organism: Acinetobacter haemolyticus NIPH 261
13 reactions and 11 genes.

- Acetyl-CoA + Butanoyl-CoA <=> 3-Oxohexanoyl-CoA + CoA in the cytosol. acetyl-CoA C-acyltransferase (butanoyl-CoA) (r) (EC 2.3.1.16), encoded by (g.31235.CDS.147 or g.31235.CDS.1757 or g.31235.CDS.558) or (g.31235.CDS.482 or g.31235.CDS.147 or g.31235.CDS.558 or g.31235.CDS.1917 or g.31235.CDS.1531).
- Acetyl-CoA + Hexanoyl-CoA (n-C6:0CoA) <=> 3-Oxooctanoyl-CoA + CoA in the cytosol. acetyl-CoA C-acyltransferase (hexanoyl-CoA) (r) (EC 2.3.1.16), encoded by g.31235.CDS.558 or g.31235.CDS.1757 or g.31235.CDS.147.
- Acetyl-CoA + Octanoyl-CoA (n-C8:0CoA) <=> 3-Oxodecanoyl-CoA + CoA in the cytosol. acetyl-CoA C-acyltransferase (octanoyl-CoA) (r) (EC 2.3.1.16), encoded by g.31235.CDS.147 or g.31235.CDS.1757 or g.31235.CDS.558.
- Acetyl-CoA + Decanoyl-CoA (n-C10:0CoA) <=> 3-Oxododecanoyl-CoA + CoA in the cytosol. acetyl-CoA C-acyltransferase (decanoyl-CoA) (r) (EC 2.3.1.16), encoded by g.31235.CDS.147 or g.31235.CDS.1757 or g.31235.CDS.558.
- Acetyl-CoA + Dodecanoyl-CoA (n-C12:0CoA) <=> 3-Oxotetradecanoyl-CoA + CoA in the cytosol. acetyl-CoA C-acyltransferase (dodecanoyl-CoA) (r) (EC 2.3.1.16), encoded by g.31235.CDS.1757 or g.31235.CDS.147 or g.31235.CDS.558.
- Acetyl-CoA + Tetradecanoyl-CoA (n-C14:0CoA) <=> 3-oxopalmitoyl-CoA(4-) + CoA in the cytosol. acetyl-CoA C-acyltransferase (tetradecanoyl-CoA) (r) (EC 2.3.1.16), encoded by g.31235.CDS.147 or g.31235.CDS.1757 or g.31235.CDS.558.
- Acetyl-CoA + ATP + Bicarbonate => ADP + H+ + Malonyl-CoA + phosphate in the cytosol. Acetyl Coenzyme A Carboxylase (EC 6.4.1.2), encoded by 1217986.3.peg.2849.
- acyl carrier protein + Malonyl-CoA <=> CoA + Malonyl-[acyl-carrier protein] in the cytosol. Malonyl Coenzyme A-Acp Transacylase (EC 2.3.1.85), encoded by 1217986.3.peg.2849.
- H2O + Octanoyl-ACP (n-C8:0ACP) => acyl carrier protein + H+ + octanoate (n-C8:0) in the cytosol. fatty-acyl-ACP hydrolase (EC 3.1.2.21), encoded by g.31235.CDS.2900 or g.31235.CDS.2736.
- acyl carrier protein + Acetyl-CoA <=> Acetyl-ACP + CoA in the cytosol. Acetyl Coenzyme A Acp Transacylase (EC 2.3.1.38), encoded by unknown gene and g.31235.CDS.2301.
- H2O + Palmitoyl-CoA (n-C16:0CoA) => CoA + H+ + Hexadecanoate (n-C16:0) in the cytosol. fatty-acid-CoA thioesterase (hexadecanoate) (EC 3.1.2.2, 3.1.2.22), encoded by g.31235.CDS.1750.
- H2O + Stearoyl-CoA (n-C18:0CoA) => CoA + H+ + octadecanoate (n-C18:0) in the cytosol. fatty-acid-CoA thioesterase (octadecanoate) (EC 3.1.2.2), encoded by g.31235.CDS.1750.
- H2O + Octadecenoyl-CoA (n-C18:1CoA) => CoA + H+ + octadecenoate (n-C18:1) in the cytosol. fatty-acid-CoA thioesterase (octadecenoate), encoded by g.31235.CDS.1750.

Genes: g.31235.CDS.147, g.31235.CDS.1757, g.31235.CDS.558, g.31235.CDS.482, g.31235.CDS.1917, g.31235.CDS.1531, 1217986.3.peg.2849, g.31235.CDS.2301, g.31235.CDS.2900, g.31235.CDS.2736, g.31235.CDS.1750